One subsystem of AGORA2 Staphylococcus aureus M0648, a genome-scale metabolic model of Staphylococcus aureus M0648, version 2.01: 124 reactions and 11 genes.

1. 2-methylpropionyl-ACPmalonyl-[acyl-carrier-protein] C-acyltransferase (decarboxylating), EC 2.3.1.41
   2-methylpropionyl-ACP,isobutyryl-ACP + H+ + Malonyl-[acyl-carrier protein] => 4-methyl-3-oxo-pentanoyl-ACP + acyl carrier protein + CO2  (cytosol)
   Genes: B457_RS12160 and B457_RS12165
   MetaNetX MNXR47568

2. 4-methyl-3-oxo-pentanoyl-ACPNADP+ oxidoreductase, EC 1.1.1.100
   4-methyl-3-oxo-pentanoyl-ACP + H+ + NADPH <=> 4-methyl-3-hydroxy-pentanoyl-ACP + NADP+  (cytosol)
   Genes: B457_RS13425
   MetaNetX MNXR27684

3. 3-methylbutanoyl-ACPmalonyl-[acyl-carrier-protein] C-acyltransferase (decarboxylating), EC 2.3.1.41
   3-methylbutanoyl-ACP,isovaleryl-ACP + H+ + Malonyl-[acyl-carrier protein] => 5-methyl-3-oxo-hexanoyl-ACP + acyl carrier protein + CO2  (cytosol)
   Genes: B457_RS12160 and B457_RS12165
   MetaNetX MNXR47561

4. 5-methyl-3-oxo-hexanoyl-ACPNADP+ oxidoreductase, EC 1.1.1.100
   5-methyl-3-oxo-hexanoyl-ACP + H+ + NADPH <=> 5-methyl-3-hydroxy-hexanoyl-ACP + NADP+  (cytosol)
   Genes: B457_RS13425
   MetaNetX MNXR27659

5. 5-methyl-3-hydroxy-hexanoyl-ACP hydro-lyase, EC 4.2.1.59
   5-methyl-3-hydroxy-hexanoyl-ACP => 5-methyl-trans-hex-2-enoyl-ACP + H2O  (cytosol)
   MetaNetX MNXR27660

6. 5-methyl-trans-hex-2-enoyl-ACPNAD+ oxidoreductase (A-specific), EC 1.3.1.9
   5-methyl-trans-hex-2-enoyl-ACP + H+ + NADH => 5-methyl-hexanoyl-ACP + NAD+  (cytosol)
   Genes: B457_RS12295
   MetaNetX MNXR27713

7. 5-methyl-hexanoyl-ACPmalonyl-[acyl-carrier-protein] C-acyltransferase (decarboxylating), EC 2.3.1.41
   5-methyl-hexanoyl-ACP + H+ + Malonyl-[acyl-carrier protein] => 7-methyl-3-oxo-octanoyl-ACP + acyl carrier protein + CO2  (cytosol)
   Genes: B457_RS12165 and B457_RS12160
   MetaNetX MNXR47562

8. 7-methyl-3-oxo-octanoyl-ACPNADP+ oxidoreductase, EC 1.1.1.100
   7-methyl-3-oxo-octanoyl-ACP + H+ + NADPH <=> 7-methyl-3-hydroxy-octanoyl-ACP + NADP+  (cytosol)
   Genes: B457_RS13425
   MetaNetX MNXR27663

9. 7-methyl-3-hydroxy-octanoyl-ACP hydro-lyase, EC 4.2.1.59
   7-methyl-3-hydroxy-octanoyl-ACP => 7-methyl-trans-oct-2-enoyl-ACP + H2O  (cytosol)
   MetaNetX MNXR27664

10. 7-methyl-trans-oct-2-enoyl-ACPNAD+ oxidoreductase (A-specific), EC 1.3.1.9
   7-methyl-trans-oct-2-enoyl-ACP + H+ + NADH => 7-methyl-octanoyl-ACP + NAD+  (cytosol)
   Genes: B457_RS12295
   MetaNetX MNXR27714

11. 7-methyl-octanoyl-ACPmalonyl-[acyl-carrier-protein] C-acyltransferase (decarboxylating), EC 2.3.1.41
   7-methyl-octanoyl-ACP + H+ + Malonyl-[acyl-carrier protein] => 9-methyl-3-oxo-decanoyl-ACP + acyl carrier protein + CO2  (cytosol)
   Genes: B457_RS12160 and B457_RS12165
   MetaNetX MNXR47563

12. 9-methyl-3-oxo-decanoyl-ACPNADP+ oxidoreductase, EC 1.1.1.100
   9-methyl-3-oxo-decanoyl-ACP + H+ + NADPH <=> 9-methyl-3-hydroxy-decanoyl-ACP + NADP+  (cytosol)
   Genes: B457_RS13425
   MetaNetX MNXR27667

13. 9-methyl-3-hydroxy-decanoyl-ACP hydro-lyase, EC 4.2.1.59
   9-methyl-3-hydroxy-decanoyl-ACP => 9-methyl-trans-dec-2-enoyl-ACP + H2O  (cytosol)
   MetaNetX MNXR27668

14. 9-methyl-trans-dec-2-enoyl-ACPNAD+ oxidoreductase (A-specific), EC 1.3.1.9
   9-methyl-trans-dec-2-enoyl-ACP + H+ + NADH => 9-methyl-decanoyl-ACP + NAD+  (cytosol)
   Genes: B457_RS12295
   MetaNetX MNXR27715

15. 9-methyl-decanoyl-ACPmalonyl-[acyl-carrier-protein] C-acyltransferase (decarboxylating), EC 2.3.1.41
   9-methyl-decanoyl-ACP + H+ + Malonyl-[acyl-carrier protein] => 11-methyl-3-oxo-dodecanoyl-ACP + acyl carrier protein + CO2  (cytosol)
   Genes: B457_RS12160 and B457_RS12165
   MetaNetX MNXR47564

16. 11-methyl-3-oxo-dodecanoyl-ACPNADP+ oxidoreductase, EC 1.1.1.100
   11-methyl-3-oxo-dodecanoyl-ACP + H+ + NADPH <=> 11-methyl-3-hydroxy-dodecanoyl-ACP + NADP+  (cytosol)
   Genes: B457_RS13425
   MetaNetX MNXR27671

17. 11-methyl-3-hydroxy-dodecanoyl-ACP hydro-lyase, EC 4.2.1.59
   11-methyl-3-hydroxy-dodecanoyl-ACP => 11-methyl-trans-dodec-2-enoyl-ACP + H2O  (cytosol)
   MetaNetX MNXR27672

18. 11-methyl-trans-dodec-2-enoyl-ACPNAD+ oxidoreductase (A-specific), EC 1.3.1.9
   11-methyl-trans-dodec-2-enoyl-ACP + H+ + NADH => 11-methyl-dodecanoyl-ACP + NAD+  (cytosol)
   Genes: B457_RS12295
   MetaNetX MNXR27716

19. 11-methyl-dodecanoyl-ACPmalonyl-[acyl-carrier-protein] C-acyltransferase (decarboxylating), EC 2.3.1.41
   11-methyl-dodecanoyl-ACP + H+ + Malonyl-[acyl-carrier protein] => 13-methyl-3-oxo-tetra-decanoyl-ACP + acyl carrier protein + CO2  (cytosol)
   Genes: B457_RS12165 and B457_RS12160
   MetaNetX MNXR47565

20. 13-methyl-3-oxo-tetra-decanoyl-ACPNADP+ oxidoreductase, EC 1.1.1.100
   13-methyl-3-oxo-tetra-decanoyl-ACP + H+ + NADPH <=> 13-methyl-3-hydroxy-tetra-decanoyl-ACP + NADP+  (cytosol)
   Genes: B457_RS13425
   MetaNetX MNXR27675

21. 13-methyl-3-hydroxy-tetra-decanoyl-ACP hydro-lyase, EC 4.2.1.59
   13-methyl-3-hydroxy-tetra-decanoyl-ACP => 13-methyl-trans-tetra-dec-2-enoyl-ACP + H2O  (cytosol)
   MetaNetX MNXR27676

22. 13-methyl-trans-tetra-dec-2-enoyl-ACPNAD+ oxidoreductase (A-specific), EC 1.3.1.9
   13-methyl-trans-tetra-dec-2-enoyl-ACP + H+ + NADH => 13-methyl-tetra-decanoyl-ACP + NAD+  (cytosol)
   Genes: B457_RS12295
   MetaNetX MNXR27717

23. 13-methyl-tetra-decanoyl-ACPmalonyl-[acyl-carrier-protein] C-acyltransferase (decarboxylating), EC 2.3.1.41
   13-methyl-tetra-decanoyl-ACP + H+ + Malonyl-[acyl-carrier protein] => 15-methyl-3-oxo-hexa-decanoyl-ACP + acyl carrier protein + CO2  (cytosol)
   Genes: B457_RS12165 and B457_RS12160
   MetaNetX MNXR47566

24. 15-methyl-3-oxo-hexa-decanoyl-ACPNADP+ oxidoreductase, EC 1.1.1.100
   15-methyl-3-oxo-hexa-decanoyl-ACP + H+ + NADPH <=> 15-methyl-3-hydroxy-hexa-decanoyl-ACP + NADP+  (cytosol)
   Genes: B457_RS13425
   MetaNetX MNXR27679

25. 15-methyl-3-hydroxy-hexa-decanoyl-ACP hydro-lyase, EC 4.2.1.59
   15-methyl-3-hydroxy-hexa-decanoyl-ACP => 15-methyl-trans-hexa-dec-2-enoyl-ACP + H2O  (cytosol)
   MetaNetX MNXR27680

26. 15-methyl-trans-hexa-dec-2-enoyl-ACPNAD+ oxidoreductase (A-specific), EC 1.3.1.9
   15-methyl-trans-hexa-dec-2-enoyl-ACP + H+ + NADH => 15-methyl-hexa-decanoyl-ACP + NAD+  (cytosol)
   Genes: B457_RS12295
   MetaNetX MNXR27718

27. 4-methyl-3-oxo-hexanoyl-ACPmalonyl-[acyl-carrier-protein] C-acyltransferase (decarboxylating), EC 2.3.1.41
   2-methylbutanoyl-ACP,2-methylbutyryl-ACP + H+ + Malonyl-[acyl-carrier protein] => 4-methyl-3-oxo-hexanoyl-ACP + acyl carrier protein + CO2  (cytosol)
   Genes: B457_RS12160 and B457_RS12165
   MetaNetX MNXR47554

28. 4-methyl-3-oxo-hexanoyl-ACPNADP+ oxidoreductase, EC 1.1.1.100
   4-methyl-3-oxo-hexanoyl-ACP + H+ + NADPH <=> 4-methyl-3-hydroxy-hexanoyl-ACP + NADP+  (cytosol)
   Genes: B457_RS13425
   MetaNetX MNXR27634

29. 4-methyl-3-hydroxy-hexanoyl-ACP hydro-lyase, EC 4.2.1.59
   4-methyl-3-hydroxy-hexanoyl-ACP => 4-methyl-trans-hex-2-enoyl-ACP + H2O  (cytosol)
   MetaNetX MNXR27635

30. 4-methyl-trans-hex-2-enoyl-ACPNAD+ oxidoreductase (A-specific), EC 1.3.1.9
   4-methyl-trans-hex-2-enoyl-ACP + H+ + NADH => 4-methyl-hexanoyl-ACP + NAD+  (cytosol)
   Genes: B457_RS12295
   MetaNetX MNXR27707

31. 4-methyl-hexanoyl-ACPmalonyl-[acyl-carrier-protein] C-acyltransferase (decarboxylating), EC 2.3.1.41
   4-methyl-hexanoyl-ACP + H+ + Malonyl-[acyl-carrier protein] => 6-methyl-3-oxo-octanoyl-ACP + acyl carrier protein + CO2  (cytosol)
   Genes: B457_RS12160 and B457_RS12165
   MetaNetX MNXR47555

32. 6-methyl-3-oxo-octanoyl-ACPNADP+ oxidoreductase, EC 1.1.1.100
   6-methyl-3-oxo-octanoyl-ACP + H+ + NADPH <=> 6-methyl-3-hydroxy-octanoyl-ACP + NADP+  (cytosol)
   Genes: B457_RS13425
   MetaNetX MNXR27638

33. 6-methyl-3-hydroxy-octanoyl-ACP hydro-lyase, EC 4.2.1.59
   6-methyl-3-hydroxy-octanoyl-ACP => 6-methyl-trans-oct-2-enoyl-ACP + H2O  (cytosol)
   MetaNetX MNXR27639

34. 6-methyl-trans-oct-2-enoyl-ACPNAD+ oxidoreductase (A-specific), EC 1.3.1.9
   6-methyl-trans-oct-2-enoyl-ACP + H+ + NADH => 6-methyl-octanoyl-ACP + NAD+  (cytosol)
   Genes: B457_RS12295
   MetaNetX MNXR27708

35. 6-methyl-octanoyl-ACPmalonyl-[acyl-carrier-protein] C-acyltransferase (decarboxylating), EC 2.3.1.41
   6-methyl-octanoyl-ACP + H+ + Malonyl-[acyl-carrier protein] => 8-methyl-3-oxo-decanoyl-ACP + acyl carrier protein + CO2  (cytosol)
   Genes: B457_RS12160 and B457_RS12165
   MetaNetX MNXR47556

36. 8-methyl-3-oxo-decanoyl-ACPNADP+ oxidoreductase, EC 1.1.1.100
   8-methyl-3-oxo-decanoyl-ACP + H+ + NADPH <=> 8-methyl-3-hydroxy-decanoyl-ACP + NADP+  (cytosol)
   Genes: B457_RS13425
   MetaNetX MNXR27642

37. 8-methyl-3-hydroxy-decanoyl-ACP hydro-lyase, EC 4.2.1.59
   8-methyl-3-hydroxy-decanoyl-ACP => 8-methyl-trans-dec-2-enoyl-ACP + H2O  (cytosol)
   MetaNetX MNXR27643

38. 8-methyl-trans-dec-2-enoyl-ACPNAD+ oxidoreductase (A-specific), EC 1.3.1.9
   8-methyl-trans-dec-2-enoyl-ACP + H+ + NADH => 8-methyl-decanoyl-ACP + NAD+  (cytosol)
   Genes: B457_RS12295
   MetaNetX MNXR27709

39. 8-methyl-decanoyl-ACPmalonyl-[acyl-carrier-protein] C-acyltransferase (decarboxylating), EC 2.3.1.41
   8-methyl-decanoyl-ACP + H+ + Malonyl-[acyl-carrier protein] => 10-methyl-3-oxo-dodecanoyl-ACP + acyl carrier protein + CO2  (cytosol)
   Genes: B457_RS12160 and B457_RS12165
   MetaNetX MNXR47557

40. 10-methyl-3-oxo-dodecanoyl-ACPNADP+ oxidoreductase, EC 1.1.1.100
   10-methyl-3-oxo-dodecanoyl-ACP + H+ + NADPH <=> 10-methyl-3-hydroxy-dodecanoyl-ACP + NADP+  (cytosol)
   Genes: B457_RS13425
   MetaNetX MNXR27646

41. 10-methyl-3-hydroxy-dodecanoyl-ACP hydro-lyase, EC 4.2.1.59
   10-methyl-3-hydroxy-dodecanoyl-ACP => 10-methyl-trans-dodec-2-enoyl-ACP + H2O  (cytosol)
   MetaNetX MNXR27647

42. 10-methyl-trans-dodec-2-enoyl-ACPNAD+ oxidoreductase (A-specific), EC 1.3.1.9
   10-methyl-trans-dodec-2-enoyl-ACP + H+ + NADH => 10-methyl-dodecanoyl-ACP + NAD+  (cytosol)
   Genes: B457_RS12295
   MetaNetX MNXR27710

43. 10-methyl-dodecanoyl-ACPmalonyl-[acyl-carrier-protein] C-acyltransferase (decarboxylating), EC 2.3.1.41
   10-methyl-dodecanoyl-ACP + H+ + Malonyl-[acyl-carrier protein] => 12-methyl-3-oxo-tetra-decanoyl-ACP + acyl carrier protein + CO2  (cytosol)
   Genes: B457_RS12160 and B457_RS12165
   MetaNetX MNXR47558

44. 12-methyl-3-oxo-tetra-decanoyl-ACPNADP+ oxidoreductase, EC 1.1.1.100
   12-methyl-3-oxo-tetra-decanoyl-ACP + H+ + NADPH <=> 12-methyl-3-hydroxy-tetra-decanoyl-ACP + NADP+  (cytosol)
   Genes: B457_RS13425
   MetaNetX MNXR27650

45. 12-methyl-3-hydroxy-tetra-decanoyl-ACP hydro-lyase, EC 4.2.1.59
   12-methyl-3-hydroxy-tetra-decanoyl-ACP => 12-methyl-trans-tetra-dec-2-enoyl-ACP + H2O  (cytosol)
   MetaNetX MNXR27651

46. 12-methyl-trans-tetra-dec-2-enoyl-ACPNAD+ oxidoreductase (A-specific), EC 1.3.1.9
   12-methyl-trans-tetra-dec-2-enoyl-ACP + H+ + NADH => 12-methyl-tetra-decanoyl-ACP + NAD+  (cytosol)
   Genes: B457_RS12295
   MetaNetX MNXR27711

47. 12-methyl-tetra-decanoyl-ACPmalonyl-[acyl-carrier-protein] C-acyltransferase (decarboxylating), EC 2.3.1.41
   12-methyl-tetra-decanoyl-ACP + H+ + Malonyl-[acyl-carrier protein] => 14-methyl-3-oxo-hexa-decanoyl-ACP + acyl carrier protein + CO2  (cytosol)
   Genes: B457_RS12160 and B457_RS12165
   MetaNetX MNXR47559

48. 14-methyl-3-oxo-hexa-decanoyl-ACPNADP+ oxidoreductase, EC 1.1.1.100
   14-methyl-3-oxo-hexa-decanoyl-ACP + H+ + NADPH <=> 14-methyl-3-hydroxy-hexa-decanoyl-ACP + NADP+  (cytosol)
   Genes: B457_RS13425
   MetaNetX MNXR27654

49. 14-methyl-3-hydroxy-hexa-decanoyl-ACP hydro-lyase, EC 4.2.1.59
   14-methyl-3-hydroxy-hexa-decanoyl-ACP => 14-methyl-trans-hexa-dec-2-enoyl-ACP + H2O  (cytosol)
   MetaNetX MNXR27655

50. 14-methyl-trans-hexa-dec-2-enoyl-ACPNAD+ oxidoreductase (A-specific), EC 1.3.1.9
   14-methyl-trans-hexa-dec-2-enoyl-ACP + H+ + NADH => 14-methyl-hexa-decanoyl-ACP + NAD+  (cytosol)
   Genes: B457_RS12295
   MetaNetX MNXR27712

51. acyl-CoA dehydrogenase (octanoyl-CoA), reversed, EC 1.3.8.7, 1.3.8.8
   H+ + NADH + trans-Oct-2-enoyl-CoA => NAD+ + Octanoyl-CoA (n-C8:0CoA)  (cytosol)
   Genes: B457_RS08125 or B457_RS05210
   MetaNetX MNXR415

52. acyl-CoA dehydrogenase (decanoyl-CoA), reversed, EC 1.3.8.7, 1.3.8.8
   trans-Dec-2-enoyl-CoA + H+ + NADH => Decanoyl-CoA (n-C10:0CoA) + NAD+  (cytosol)
   Genes: B457_RS05210 or B457_RS08125
   MetaNetX MNXR417

53. acyl-CoA dehydrogenase (dodecanoyl-CoA), reversed, EC 1.3.8.7, 1.3.8.8
   trans-Dodec-2-enoyl-CoA + H+ + NADH => Dodecanoyl-CoA (n-C12:0CoA) + NAD+  (cytosol)
   Genes: B457_RS08125 or B457_RS05210
   MetaNetX MNXR419

54. acyl-CoA dehydrogenase (tetradecanoyl-CoA), reversed, EC 1.3.8.7, 1.3.8.8
   H+ + NADH + trans-Tetradec-2-enoyl-CoA => NAD+ + Tetradecanoyl-CoA (n-C14:0CoA)  (cytosol)
   Genes: B457_RS05210 or B457_RS08125
   MetaNetX MNXR421

55. acyl-CoA dehydrogenase (hexadecanoyl-CoA), irreversible, EC 1.3.8.7, 1.3.8.8
   H+ + trans-Hexadec-2-enoyl-CoA + NADH => NAD+ + Palmitoyl-CoA (n-C16:0CoA)  (cytosol)
   Genes: B457_RS08125 or B457_RS05210
   MetaNetX MNXR423

56. 10-methyl-trans-undec-2-enoyl-ACPNAD+ oxidoreductase (A-specific), EC 1.3.1.9
   10-methyl-trans-undec-2-enoyl-ACP + H+ + NADH => 10-methyl-undecanoyl-ACP + NAD+  (cytosol)
   Genes: B457_RS12295
   MetaNetX MNXR27722

57. 10-methyl-undecanoyl-ACPmalonyl-[acyl-carrier-protein] C-acyltransferase (decarboxylating), EC 2.3.1.41
   10-methyl-undecanoyl-ACP + H+ + Malonyl-[acyl-carrier protein] => 12-methyl-3-oxo-tridecanoyl-ACP + acyl carrier protein + CO2  (cytosol)
   Genes: B457_RS12165 and B457_RS12160
   MetaNetX MNXR47572

58. 12-methyl-3-oxo-tridecanoyl-ACPNADP+ oxidoreductase, EC 1.1.1.100
   12-methyl-3-oxo-tridecanoyl-ACP + H+ + NADPH <=> 12-methyl-3-hydroxy-tridecanoyl-ACP + NADP+  (cytosol)
   Genes: B457_RS13425
   MetaNetX MNXR27700

59. 12-methyl-trans-tridec-2-enoyl-ACPNAD+ oxidoreductase (A-specific), EC 1.3.1.9
   12-methyl-trans-tridec-2-enoyl-ACP + H+ + NADH => 12-methyl-tridecanoyl-ACP + NAD+  (cytosol)
   Genes: B457_RS12295
   MetaNetX MNXR27723

60. 12-methyl-tridecanoyl-ACPmalonyl-[acyl-carrier-protein] C-acyltransferase (decarboxylating), EC 2.3.1.41
   12-methyl-tridecanoyl-ACP + H+ + Malonyl-[acyl-carrier protein] => 14-methyl-3-oxo-pentadecanoyl-ACP + acyl carrier protein + CO2  (cytosol)
   Genes: B457_RS12160 and B457_RS12165
   MetaNetX MNXR47573

61. 14-methyl-3-oxo-pentadecanoyl-ACPNADP+ oxidoreductase, EC 1.1.1.100
   14-methyl-3-oxo-pentadecanoyl-ACP + H+ + NADPH <=> 14-methyl-3-hydroxy-pentadecanoyl-ACP + NADP+  (cytosol)
   Genes: B457_RS13425
   MetaNetX MNXR27704

62. 14-methyl-trans-pentadec-2-enoyl-ACPNAD+ oxidoreductase (A-specific), EC 1.3.1.9
   14-methyl-trans-pentadec-2-enoyl-ACP + H+ + NADH => 14-methyl-pentadecanoyl-ACP + NAD+  (cytosol)
   Genes: B457_RS12295
   MetaNetX MNXR27724

63. 4-methyl-trans-pent-2-enoyl-ACPNAD+ oxidoreductase (A-specific), EC 1.3.1.9
   4-methyl-trans-pent-2-enoyl-ACP + H+ + NADH => 4-methyl-pentanoyl-ACP + NAD+  (cytosol)
   Genes: B457_RS12295
   MetaNetX MNXR27719

64. 4-methyl-pentanoyl-ACPmalonyl-[acyl-carrier-protein] C-acyltransferase (decarboxylating), EC 2.3.1.41
   4-methyl-pentanoyl-ACP + H+ + Malonyl-[acyl-carrier protein] => 6-methyl-3-oxo-heptanoyl-ACP + acyl carrier protein + CO2  (cytosol)
   Genes: B457_RS12160 and B457_RS12165
   MetaNetX MNXR47569

65. 6-methyl-3-oxo-heptanoyl-ACPNADP+ oxidoreductase, EC 1.1.1.100
   6-methyl-3-oxo-heptanoyl-ACP + H+ + NADPH <=> 6-methyl-3-hydroxy-heptanoyl-ACP + NADP+  (cytosol)
   Genes: B457_RS13425
   MetaNetX MNXR27688

66. 6-methyl-trans-hept-2-enoyl-ACPNAD+ oxidoreductase (A-specific), EC 1.3.1.9
   6-methyl-trans-hept-2-enoyl-ACP + H+ + NADH => 6-methyl-heptanoyl-ACP + NAD+  (cytosol)
   Genes: B457_RS12295
   MetaNetX MNXR27720

67. 6-methyl-heptanoyl-ACPmalonyl-[acyl-carrier-protein] C-acyltransferase (decarboxylating), EC 2.3.1.41
   6-methyl-heptanoyl-ACP + H+ + Malonyl-[acyl-carrier protein] => 8-methyl-3-oxo-nonanoyl-ACP + acyl carrier protein + CO2  (cytosol)
   Genes: B457_RS12160 and B457_RS12165
   MetaNetX MNXR47570

68. 8-methyl-3-oxo-nonanoyl-ACPNADP+ oxidoreductase, EC 1.1.1.100
   8-methyl-3-oxo-nonanoyl-ACP + H+ + NADPH <=> 8-methyl-3-hydroxy-nonanoyl-ACP + NADP+  (cytosol)
   Genes: B457_RS13425
   MetaNetX MNXR27692

69. 8-methyl-trans-non-2-enoyl-ACPNAD+ oxidoreductase (A-specific), EC 1.3.1.9
   8-methyl-trans-non-2-enoyl-ACP + H+ + NADH => 8-methyl-nonanoyl-ACP + NAD+  (cytosol)
   Genes: B457_RS12295
   MetaNetX MNXR27721

70. 8-methyl-nonanoyl-ACPmalonyl-[acyl-carrier-protein] C-acyltransferase (decarboxylating), EC 2.3.1.41
   8-methyl-nonanoyl-ACP + H+ + Malonyl-[acyl-carrier protein] => 10-methyl-3-oxo-undecanoyl-ACP + acyl carrier protein + CO2  (cytosol)
   Genes: B457_RS12160 and B457_RS12165
   MetaNetX MNXR47571

71. 10-methyl-3-oxo-undecanoyl-ACPNADP+ oxidoreductase, EC 1.1.1.100
   10-methyl-3-oxo-undecanoyl-ACP + H+ + NADPH <=> 10-methyl-3-hydroxy-undecanoyl-ACP + NADP+  (cytosol)
   Genes: B457_RS13425
   MetaNetX MNXR27696

72. 2-Methylprop-2-enoyl-CoA (2-Methylbut-2-enoyl-CoA), EC 4.2.1.17
   2-methylcrotonoyl-CoA(4-) + H2O <=> (2S,3S)-3-hydroxy-2-methylbutanoyl-CoA(4-)  (cytosol)
   Genes: B457_RS08405
   MetaNetX MNXR1873

73. 3-hydroxyacyl-CoA dehydrogenase (2-Methylacetoacetyl-CoA), EC 1.1.1.35
   (2S,3S)-3-hydroxy-2-methylbutanoyl-CoA(4-) + NAD+ <=> 2-methylacetoacetyl-CoA(4-) + H+ + NADH  (cytosol)
   Genes: (B457_RS08405 or B457_RS05510) and B457_RS08405
   MetaNetX MNXR2909

74. Fatty-Acid- Coenzyme A Ligase (Tetradecanoate), EC 6.2.1.3
   ATP + CoA + tetradecanoate (n-C14:0) => AMP + Diphosphate + Tetradecanoyl-CoA (n-C14:0CoA)  (cytosol)
   Genes: B457_RS08415 or B457_RS10265 or B457_RS08145

75. C160 Fatty Acid Activation, EC 6.2.1.3
   ATP + CoA + Hexadecanoate (n-C16:0) => AMP + Palmitoyl-CoA (n-C16:0CoA) + Diphosphate  (cytosol)
   Genes: B457_RS10265 or B457_RS08145 or B457_RS08415

76. Fatty-Acid- Coenzyme A Ligase (Hexadecenoate)
   ATP + CoA + Hexadecenoate (n-C16:1) <=> AMP + Hexadecenoyl-CoA (n-C16:1CoA) + Diphosphate  (cytosol)
   Genes: B457_RS08415 or B457_RS08145 or B457_RS10265
   MetaNetX MNXR99156

77. C180 Fatty Acid Activation, EC 6.2.1.3
   ATP + CoA + octadecanoate (n-C18:0) => AMP + Diphosphate + Stearoyl-CoA (n-C18:0CoA)  (cytosol)
   Genes: B457_RS08415 or B457_RS08145 or B457_RS10265

78. C181 Fatty Acid Activation, EC 6.2.1.3
   ATP + CoA + octadecenoate (n-C18:1) => AMP + Octadecenoyl-CoA (n-C18:1CoA) + Diphosphate  (cytosol)
   Genes: B457_RS10265 or B457_RS08145 or B457_RS08415

79. fatty-acid--CoA ligase (ANTEISO15), EC 6.2.1.3
   ATP + CoA + Fatty acid (Anteiso-C15:0) <=> fa4coa,Anteiso-C15:0 CoA Anteisopentadecanoyl-CoA + AMP + Diphosphate  (cytosol)
   Genes: B457_RS08415 or B457_RS10265 or B457_RS08145
   MetaNetX MNXR27602

80. fatty-acid--CoA ligase (ANTEISO17), EC 6.2.1.3
   ATP + CoA + Fatty acid (Anteiso-C17:0) <=> fa12coa,Anteiso-C17:0 CoA Anteisoheptadecanoyl-CoA + AMP + Diphosphate  (cytosol)
   Genes: B457_RS08145 or B457_RS10265 or B457_RS08415
   MetaNetX MNXR27605

81. fatty-acid--CoA ligase (ISO14), EC 6.2.1.3
   ATP + CoA + Fatty acid (Iso-C14:0) <=> AMP + fa1coa,Iso-C14:0 CoA Isotetradecanoyl-CoA + Diphosphate  (cytosol)
   Genes: B457_RS08415 or B457_RS08145 or B457_RS10265
   MetaNetX MNXR27601

82. fatty-acid--CoA ligase (ISO15), EC 6.2.1.3
   ATP + CoA + Fatty acid (Iso-C15:0) <=> AMP + fa3coa,Iso-C15:0 CoA Isopentadecanoyl-CoA + Diphosphate  (cytosol)
   Genes: B457_RS08415 or B457_RS10265 or B457_RS08145
   MetaNetX MNXR27603

83. fatty-acid--CoA ligase (ISO16), EC 6.2.1.3
   ATP + CoA + Fatty acid (iso-C16:0) <=> AMP + fa6coa,Iso-C16:0 CoA Isohexadecanoyl-CoA + Diphosphate  (cytosol)
   Genes: B457_RS08415 or B457_RS10265 or B457_RS08145
   MetaNetX MNXR27604

84. fatty-acid--CoA ligase (ISO17), EC 6.2.1.3
   ATP + CoA + Fatty acid (Iso-C17:0) <=> AMP + fa11coa, Iso-C17:0 CoA Isoheptadecanoyl-CoA + Diphosphate  (cytosol)
   Genes: B457_RS08415 or B457_RS08145 or B457_RS10265
   MetaNetX MNXR27606

85. 3-hydroxyacyl-CoA dehydrogenase (acetoacetyl-CoA), EC 1.1.1.35
   Acetoacetyl-CoA + H+ + NADH <=> (S)-3-hydroxybutanoyl-CoA(4-) + NAD+  (cytosol)
   Genes: B457_RS08405 and (B457_RS05510 or B457_RS08405)
   MetaNetX MNXR2899

86. 3-hydroxyacyl-CoA dehydrogenase (3-oxohexanoyl-CoA), EC 1.1.1.35
   3-Oxohexanoyl-CoA + H+ + NADH <=> (S)-3-Hydroxyhexanoyl-CoA + NAD+  (cytosol)
   Genes: (B457_RS05510 or B457_RS08405) and B457_RS08405
   MetaNetX MNXR2901

87. 3-hydroxyacyl-CoA dehydrogenase (3-oxooctanoyl-CoA), EC 1.1.1.35
   3-Oxooctanoyl-CoA + H+ + NADH <=> (S)-3-Hydroxyoctanoyl-CoA + NAD+  (cytosol)
   Genes: B457_RS08405 and (B457_RS05510 or B457_RS08405)
   MetaNetX MNXR2902

88. 3-hydroxyacyl-CoA dehydrogenase (3-oxodecanoyl-CoA), EC 1.1.1.35
   3-Oxodecanoyl-CoA + H+ + NADH <=> (S)-3-Hydroxydecanoyl-CoA + NAD+  (cytosol)
   Genes: (B457_RS08405 or B457_RS05510) and B457_RS08405
   MetaNetX MNXR2903

89. 3-hydroxyacyl-CoA dehydrogenase (3-oxododecanoyl-CoA), EC 1.1.1.35
   3-Oxododecanoyl-CoA + H+ + NADH <=> (S)-3-Hydroxydodecanoyl-CoA + NAD+  (cytosol)
   Genes: B457_RS08405 and (B457_RS08405 or B457_RS05510)
   MetaNetX MNXR2904

90. 3-hydroxyacyl-CoA dehydrogenase (3-oxotetradecanoyl-CoA), EC 1.1.1.35
   3-Oxotetradecanoyl-CoA + H+ + NADH <=> (S)-3-Hydroxytetradecanoyl-CoA + NAD+  (cytosol)
   Genes: B457_RS08405 and (B457_RS05510 or B457_RS08405)
   MetaNetX MNXR2905

91. 3-hydroxyacyl-CoA dehydrogenase (3-oxohexadecanoyl-CoA), EC 1.1.1.35
   3-oxopalmitoyl-CoA(4-) + H+ + NADH <=> (S)-3-Hydroxyhexadecanoyl-CoA + NAD+  (cytosol)
   Genes: (B457_RS08405 or B457_RS05510) and B457_RS08405
   MetaNetX MNXR2906

92. 3-hydroxyadipyl-CoA dehydrogenase (NADH), EC 1.1.1.35
   (3S)-3-Hydroxyadipyl-CoA + NAD+ => H+ + NADH + 3-Oxoadipyl-CoA  (cytosol)
   Genes: (B457_RS08405 or B457_RS05510) and B457_RS08405
   MetaNetX MNXR60328

93. beta-ketoacyl-ACP synthase, EC 2.3.1.41
   Acetyl-ACP + H+ + Malonyl-[acyl-carrier protein] => acyl carrier protein + Acetoacetyl-ACP + CO2  (cytosol)
   Genes: B457_RS12165 and B457_RS12160
   MetaNetX MNXR83172

94. 3-oxoacyl-[acyl-carrier-protein] reductase (n-C4:0), EC 1.1.1.100
   Acetoacetyl-ACP + H+ + NADPH <=> (3R)-3-Hydroxyacyl-[acyl-carrier protein] + NADP+  (cytosol)
   Genes: B457_RS13425
   MetaNetX MNXR74285

95. 3-hydroxyacyl-[acyl-carrier-protein] dehydratase (n-C4:0), EC 4.2.1.59
   (3R)-3-Hydroxyacyl-[acyl-carrier protein] => But-2-enoyl-[acyl-carrier protein] + H2O  (cytosol)
   MetaNetX MNXR71008

96. enoyl-[acyl-carrier-protein] reductase (NADH) (n-C4:0), EC 1.3.1.9
   But-2-enoyl-[acyl-carrier protein] + H+ + NADH => Butyryl-ACP (n-C4:0ACP) + NAD+  (cytosol)
   Genes: B457_RS12295

97. 3-oxoacyl-[acyl-carrier-protein] synthase (n-C6:0), EC 2.3.1.41
   Butyryl-ACP (n-C4:0ACP) + H+ + Malonyl-[acyl-carrier protein] => 3-Oxohexanoyl-[acyl-carrier protein] + acyl carrier protein + CO2  (cytosol)
   Genes: B457_RS12165 and B457_RS12160
   MetaNetX MNXR81385

98. 3-oxoacyl-[acyl-carrier-protein] reductase (n-C6:0), EC 1.1.1.100
   3-Oxohexanoyl-[acyl-carrier protein] + H+ + NADPH <=> (R)-3-Hydroxyhexanoyl-[acyl-carrier protein] + NADP+  (cytosol)
   Genes: B457_RS13425
   MetaNetX MNXR68190

99. 3-hydroxyacyl-[acyl-carrier-protein] dehydratase (n-C6:0), EC 4.2.1.59
   (R)-3-Hydroxyhexanoyl-[acyl-carrier protein] => H2O + trans-Hex-2-enoyl-[acyl-carrier protein]  (cytosol)
   MetaNetX MNXR68177

100. enoyl-[acyl-carrier-protein] reductase (NADH) (n-C6:0), EC 1.3.1.9
   H+ + NADH + trans-Hex-2-enoyl-[acyl-carrier protein] => Hexanoyl-ACP (n-C6:0ACP) + NAD+  (cytosol)
   Genes: B457_RS12295
   MetaNetX MNXR68780

101. 3-oxoacyl-[acyl-carrier-protein] synthase (n-C8:0), EC 2.3.1.41
   H+ + Hexanoyl-ACP (n-C6:0ACP) + Malonyl-[acyl-carrier protein] => 3-Oxooctanoyl-[acyl-carrier protein] + acyl carrier protein + CO2  (cytosol)
   Genes: B457_RS12160 and B457_RS12165
   MetaNetX MNXR81386

102. 3-oxoacyl-[acyl-carrier-protein] reductase (n-C8:0), EC 1.1.1.100
   3-Oxooctanoyl-[acyl-carrier protein] + H+ + NADPH <=> (R)-3-Hydroxyoctanoyl-[acyl-carrier protein] + NADP+  (cytosol)
   Genes: B457_RS13425
   MetaNetX MNXR68191

103. 3-hydroxyacyl-[acyl-carrier-protein] dehydratase (n-C8:0), EC 4.2.1.59
   (R)-3-Hydroxyoctanoyl-[acyl-carrier protein] => H2O + trans-Oct-2-enoyl-[acyl-carrier protein]  (cytosol)
   MetaNetX MNXR68178

104. enoyl-[acyl-carrier-protein] reductase (NADH) (n-C8:0), EC 1.3.1.9
   H+ + NADH + trans-Oct-2-enoyl-[acyl-carrier protein] => NAD+ + Octanoyl-ACP (n-C8:0ACP)  (cytosol)
   Genes: B457_RS12295
   MetaNetX MNXR68782

105. 3-oxoacyl-[acyl-carrier-protein] synthase (n-C10:0), EC 2.3.1.41
   H+ + Malonyl-[acyl-carrier protein] + Octanoyl-ACP (n-C8:0ACP) => 3-Oxodecanoyl-[acyl-carrier protein] + acyl carrier protein + CO2  (cytosol)
   Genes: B457_RS12160 and B457_RS12165
   MetaNetX MNXR81380

106. 3-oxoacyl-[acyl-carrier-protein] reductase (n-C10:0), EC 1.1.1.100
   3-Oxodecanoyl-[acyl-carrier protein] + H+ + NADPH <=> (R)-3-Hydroxydecanoyl-[acyl-carrier protein] + NADP+  (cytosol)
   Genes: B457_RS13425
   MetaNetX MNXR68183

107. 3-hydroxyacyl-[acyl-carrier-protein] dehydratase (n-C10:0), EC 4.2.1.59
   (R)-3-Hydroxydecanoyl-[acyl-carrier protein] => H2O + trans-Dec-2-enoyl-[acyl-carrier protein]  (cytosol)
   MetaNetX MNXR68167

108. enoyl-[acyl-carrier-protein] reductase (NADH) (n-C10:0), EC 1.3.1.9
   H+ + NADH + trans-Dec-2-enoyl-[acyl-carrier protein] => Decanoyl-ACP (n-C10:0ACP) + NAD+  (cytosol)
   Genes: B457_RS12295
   MetaNetX MNXR68768

109. 3-oxoacyl-[acyl-carrier-protein] synthase (n-C12:0), EC 2.3.1.41
   Decanoyl-ACP (n-C10:0ACP) + H+ + Malonyl-[acyl-carrier protein] => 3-Oxododecanoyl-[acyl-carrier protein] + acyl carrier protein + CO2  (cytosol)
   Genes: B457_RS12160 and B457_RS12165
   MetaNetX MNXR81381

110. 3-oxoacyl-[acyl-carrier-protein] reductase (n-C12:0), EC 1.1.1.100
   3-Oxododecanoyl-[acyl-carrier protein] + H+ + NADPH <=> (R)-3-Hydroxydodecanoyl-[acyl-carrier protein] + NADP+  (cytosol)
   Genes: B457_RS13425
   MetaNetX MNXR68184

111. 3-hydroxyacyl-[acyl-carrier-protein] dehydratase (n-C12:0), EC 4.2.1.59
   (R)-3-Hydroxydodecanoyl-[acyl-carrier protein] => H2O + trans-Dodec-2-enoyl-[acyl-carrier protein]  (cytosol)
   MetaNetX MNXR68168

112. enoyl-[acyl-carrier-protein] reductase (NADH) (n-C12:0), EC 1.3.1.9
   H+ + NADH + trans-Dodec-2-enoyl-[acyl-carrier protein] => Dodecanoyl-ACP (n-C12:0ACP) + NAD+  (cytosol)
   Genes: B457_RS12295
   MetaNetX MNXR68770

113. 3-oxoacyl-[acyl-carrier-protein] synthase (n-C14:0), EC 2.3.1.41
   Dodecanoyl-ACP (n-C12:0ACP) + H+ + Malonyl-[acyl-carrier protein] => 3-Oxotetradecanoyl-[acyl-carrier protein] + acyl carrier protein + CO2  (cytosol)
   Genes: B457_RS12160 and B457_RS12165
   MetaNetX MNXR81382

114. 3-oxoacyl-[acyl-carrier-protein] reductase (n-C14:0), EC 1.1.1.100
   3-Oxotetradecanoyl-[acyl-carrier protein] + H+ + NADPH <=> (R)-3-Hydroxytetradecanoyl-[acyl-carrier protein] + NADP+  (cytosol)
   Genes: B457_RS13425
   MetaNetX MNXR68185

115. 3-hydroxyacyl-[acyl-carrier-protein] dehydratase (n-C14:0), EC 4.2.1.59
   (R)-3-Hydroxytetradecanoyl-[acyl-carrier protein] => H2O + trans-Tetradec-2-enoyl-[acyl-carrier protein]  (cytosol)
   MetaNetX MNXR68170

116. enoyl-[acyl-carrier-protein] reductase (NADH) (n-C14:0), EC 1.3.1.9
   H+ + NADH + trans-Tetradec-2-enoyl-[acyl-carrier protein] => Myristoyl-ACP (n-C14:0ACP) + NAD+  (cytosol)
   Genes: B457_RS12295
   MetaNetX MNXR68773

117. 3-oxoacyl-[acyl-carrier-protein] synthase (n-C16:0), EC 2.3.1.41
   H+ + Malonyl-[acyl-carrier protein] + Myristoyl-ACP (n-C14:0ACP) => 3-Oxohexadecanoyl-[acyl-carrier protein] + acyl carrier protein + CO2  (cytosol)
   Genes: B457_RS12160 and B457_RS12165
   MetaNetX MNXR81383

118. 3-oxoacyl-[acyl-carrier-protein] reductase (n-C16:0), EC 1.1.1.100
   3-Oxohexadecanoyl-[acyl-carrier protein] + H+ + NADPH <=> R-3-hydroxypalmitoyl-[acyl-carrier protein] + NADP+  (cytosol)
   Genes: B457_RS13425
   MetaNetX MNXR68186

119. 3-hydroxyacyl-[acyl-carrier-protein] dehydratase (n-C16:0), EC 4.2.1.59
   R-3-hydroxypalmitoyl-[acyl-carrier protein] => H2O + trans-Hexadec-2-enoyl-[acyl-carrier protein]  (cytosol)
   MetaNetX MNXR68172

120. enoyl-[acyl-carrier-protein] reductase (NADH) (n-C16:0), EC 1.3.1.9
   H+ + NADH + trans-Hexadec-2-enoyl-[acyl-carrier protein] => NAD+ + Palmitoyl-ACP (n-C16:0ACP)  (cytosol)
   Genes: B457_RS12295
   MetaNetX MNXR74372

121. 3-oxoacyl-[acyl-carrier-protein] synthase (n-C18:0), EC 2.3.1.41
   H+ + Malonyl-[acyl-carrier protein] + Palmitoyl-ACP (n-C16:0ACP) => 3-Oxooctadecanoyl-[acyl-carrier protein] + acyl carrier protein + CO2  (cytosol)
   Genes: B457_RS12160 and B457_RS12165
   MetaNetX MNXR79893

122. 3-oxoacyl-[acyl-carrier-protein] reductase (n-C18:0), EC 1.1.1.100
   3-Oxooctadecanoyl-[acyl-carrier protein] + H+ + NADPH <=> (R)-3-Hydroxyoctadecanoyl-[acyl-carrier protein] + NADP+  (cytosol)
   Genes: B457_RS13425
   MetaNetX MNXR27735

123. 3-hydroxyacyl-[acyl-carrier-protein] dehydratase (n-C18:0), EC 4.2.1.59
   (R)-3-Hydroxyoctadecanoyl-[acyl-carrier protein] => H2O + trans-octadec-2-enoyl-[acyl-carrier protein]  (cytosol)
   MetaNetX MNXR27736

124. enoyl-[acyl-carrier-protein] reductase (NADH) (n-C18:0), EC 1.3.1.9
   H+ + NADH + trans-octadec-2-enoyl-[acyl-carrier protein] => NAD+ + Octadecanoyl-ACP (n-C18:0ACP)  (cytosol)
   Genes: B457_RS12295
   MetaNetX MNXR27738

Subsystem: Fatty acid synthesis